Vancomycin resistance - Yersinia enterocolitica (type O:5) YE53/03
KEGG pathway yee01502
Organism: Yersinia enterocolitica (type O:5) YE53/03 (Prokaryotes > Bacteria > Enterobacteria > Yersinia)
Projected from a reference pathway through KEGG orthologs, so not all of it need apply to this organism.
Class: Human Diseases > Drug resistance: antimicrobial

Vancomycin (VCM) is a glycopeptide antibiotic agent that inhibits the synthesis of peptidolgycan in the production of bacterial cell walls. It is active in most Gram-positive bacteria and acts by binding to the D-Ala-D-Ala C-terminus of pentapeptide, thus blocking the addition of subunits to the peptidoglycan backbone. The resistance to VCM was first described among enterococci in the late 1980s in Europe. Subsequently, vancomycin-resistant enteococci (VRE) have been observed in many countries. The genes encoding resistance are carried on plasmids that can tranfer themselves from cell to cell and on tranponsons that can jump from plamids to the chromosome. Up to now, at least six resistance operon types are characterized, namely VanA, VanB, VanC, VanD, VanE and VanG. The VanA and VanB operons are detected on plasmids or in the chromosome, whereas the rest are found in the chromosome. In addition, Streptomyces, which is non-pathogenic, non-glycopeptide-producing actinomycete, also shows high-level resistance to VCM. In Streptomyces, novel genes (vanK and vanJ) are characterized with no counterparts found in the resistance clusters of pathogenic bacteria. The expression of vancomycin resistance pathway is induced by the VanS-VanR two component system, and D-Ala-D-Lac or D-Ala-D-Ser dipsipeptides are formed in place of D-Ala-D-Ala dipeptide. Thus, VCM cannot bind to pentadepsipeptide[D-Lac] or pentadepsipeptide[D-Ser]. The D-Ala-D-Lac variation shows high levels of resistance to VCM, especially in VanA type, wheras the D-Ala-D-Ser variation shows low levels of resistance. The modified pepidoglycan can interact with cross-linking enzymes (PBPs), thus cell wall is successfully formed.

## Genes
ddlB (YE5303_26661): D-alanine--D-alanine ligase B [K01921; EC 6.3.2.4]
ddlA (YE5303_36691): D-alanine--D-alanine ligase A [K01921; EC 6.3.2.4]
alr (YE5303_00881): alanine racemase (biosynthetic) [K01775; EC 5.1.1.1]
dadB (YE5303_16951): alanine racemase, catabolic [K01775; EC 5.1.1.1]
mra (YE5303_26721): UDP-N-acetylmuramoylalanyl-D-glutamyl-2,6-diami nopimelate--D-alanyl-D-alanyl ligase [K01929; EC 6.3.2.10]
mraY (YE5303_26711): phospho-N-acetylmuramoyl-pentapeptide-transfera se [K01000; EC 2.7.8.13]
murG (YE5303_26681): UDP-N-acetylglucosamine:N-acetylmuramyl-(pentap eptide) pyrophosphoryl-undecaprenol N-acetylglucosamine transferase [K02563; EC 2.4.1.227]
